Lysine biosynthesis in Gardnerella vaginalis
Subsystem of 2702.168 (emmamglass/bacterialvaginosis_interactions), a genome-scale metabolic model of Gardnerella vaginalis. It holds 3 reactions and 5 genes.
The model file names no subsystems; reactions are grouped by the subsystem or pathway that their identifiers have in BiGG, VMH, KEGG or MetaCyc, so a group may be only a fragment of its pathway.
Identifiers like sgo:SGO_0459 are KEGG genes, often of other species, which seem to stand in for this genome's matching genes.

1. N-Succinyl-LL-2,6-diaminoheptanedioate amidohydrolase, EC 3.5.1.18
   N-Succinyl-L-2,6-diaminopimelate + H2O <-> Succinate + LL-2,6-Diaminopimelate  (cytosol)
   Genes: sgo:SGO_0459

2. Udp-N-Acetylmuramoyl-L-Alanyl-D-Glutamate:(L)-Meso-2,6-Diaminoheptanedioate Gamma-Ligase (Adp-Forming), EC 6.3.2.13
   meso-2,6-Diaminopimelate + ATP + UDP-N-acetylmuramoyl-L-alanyl-D-glutamate -> UDP-N-acetylmuramoyl-L-alanyl-D-gamma-glutamyl-meso-2-6-diaminopimelate + ADP + Phosphate + H+  (cytosol)
   Genes: blo:BL1356 or pacd:EGX94_09825

3. UDP-N-acetylmuramoyl-L-alanyl-D-glutamyl-meso-2,6-diaminopimeloyl-D-alanyl-D-alanine synthetase, EC 6.3.2.10, 6.3.2.15
   Ala-Ala + UDP-N-acetylmuramoyl-L-alanyl-D-gamma-glutamyl-meso-2-6-diaminopimelate + ATP <-> UDP-N-acetylmuramoyl-L-alanyl-D-glutamyl-6-carboxy-L-lysyl-D-alanyl- D-alanine + ADP + Phosphate + H+  (cytosol)
   Genes: slac:SKTS_14590 or gvh:HMPREF9231_1087

Genes: sgo:SGO_0459, slac:SKTS_14590, gvh:HMPREF9231_1087, blo:BL1356, pacd:EGX94_09825